Glycosphingolipid biosynthesis-globo series in Homo sapiens
Subsystem of blankName (QuantitativeBiology/ai-hackathon-humangem), a genome-scale metabolic model of Homo sapiens. It holds 11 reactions and 15 genes.

1. MAR00806, EC 2.4.1.79
   globotriaosylceramide + UDP-N-acetyl-D-galactosamine → globoside + H+ + UDP  (lysosome)
   Genes: B3GALNT1
   KEGG R05962; MetaNetX MNXR96156

2. MAR00801, EC 2.4.1.228
   LacCer pool + UDP-galactose → globotriaosylceramide + H+ + UDP  (cytosol)
   Genes: A4GALT
   KEGG R05960; MetaNetX MNXR108202

3. MAR00803, EC 3.2.1.22
   globotriaosylceramide + H2O → galactose + LacCer pool  (cytosol)
   Genes: GLA
   Rhea 21112; KEGG R05961; MetaNetX MNXR108300

4. MAR00805, EC 2.4.1.79
   globotriaosylceramide + UDP-N-acetyl-D-galactosamine → globoside + H+ + UDP  (cytosol)
   Genes: B3GALNT1
   KEGG R05962; MetaNetX MNXR96156

5. MAR00807, EC 3.2.1.52
   globoside + H2O → globotriaosylceramide + N-acetylgalactosamine  (cytosol)
   Genes: HEXB or HEXD or HEXA
   KEGG R05963; MetaNetX MNXR108717

6. MAR00809, EC 2.4.1.-
   globoside + UDP-galactose → galactosylgloboside + H+ + UDP  (cytosol)
   Genes: B3GALT5
   KEGG R05964; MetaNetX MNXR96166

7. MAR00812, EC 2.4.99.4
   CMP-N-acetylneuraminate + galactosylgloboside → CMP + monosialylgalactosylgloboside  (cytosol)
   Genes: ST3GAL1 or ST3GAL4 or ST3GAL2
   KEGG R05967; MetaNetX MNXR109965

8. MAR00814, EC 2.4.99.8
   monosialylgalactosylgloboside + UDP-N-acetyl-D-galactosamine → H+ + UDP + V3(NeuAc)2-Gb5Cer  (cytosol)
   Genes: ST8SIA1

9. MAR00813, EC 2.4.1.69
   galactosylgloboside + GDP-L-fucose → GDP + globo-H + H+  (cytosol)
   Genes: FUT1 or FUT2
   KEGG R05968; MetaNetX MNXR109966

10. MAR00810, EC 2.4.1.88
   globoside + UDP-N-acetyl-D-galactosamine → H+ + IV3GalNAca-Gb4Cer + UDP  (cytosol)
   Genes: GBGT1
   KEGG R05965; MetaNetX MNXR108715

11. MAR00811, EC 3.2.1.49
   H2O + IV3GalNAca-Gb4Cer → globoside + N-acetylgalactosamine  (cytosol)
   Genes: NAGA
   KEGG R05966; MetaNetX MNXR108716

Genes: A4GALT, GLA, B3GALNT1, HEXB, HEXD, HEXA, B3GALT5, GBGT1, NAGA, ST3GAL1, ST3GAL4, ST3GAL2, FUT1, FUT2, ST8SIA1